# Metabolic pathways - Halanaeroarchaeum sulfurireducens M27-SA2 (part 2 of 4)
KEGG pathway hsf01100
Organism: Halanaeroarchaeum sulfurireducens M27-SA2 (Prokaryotes > Archaea > Methanobacteriota > Halanaeroarchaeum)
Projected from a reference pathway through KEGG orthologs, so not all of it need apply to this organism.

Isoleucine biosynthesis, pyruvate => 2-oxobutanoate (module M00535, complete in this genome)
1. Pyruvate <=> (R)-2-Methylmalate. Acetyl-CoA + Pyruvate + H2O <=> (R)-2-Methylmalate + CoA (R07399, EC 2.3.3.21). Catalysed by (R)-citramalate synthase: leuA1 (HLASA_0556).
2. (R)-2-Methylmalate <=> 2-Methylmaleate. (R)-2-Methylmalate <=> 2-Methylmaleate + H2O (R03896, EC 4.2.1.35). Catalysed by 3-isopropylmalate/(R)-2-methylmalate dehydratase large subunit: leuC1 (HLASA_0249), leuC2 (HLASA_1848); 3-isopropylmalate/(R)-2-methylmalate dehydratase small subunit: leuD1 (HLASA_0250), leuD2 (HLASA_1849).
3. 2-Methylmaleate <=> D-erythro-3-Methylmalate. 2-Methylmaleate + H2O <=> D-erythro-3-Methylmalate (R03898, EC 4.2.1.35). Catalysed by 3-isopropylmalate/(R)-2-methylmalate dehydratase large subunit: leuC1, leuC2; 3-isopropylmalate/(R)-2-methylmalate dehydratase small subunit: leuD1, leuD2.
4. D-erythro-3-Methylmalate <=> 2-Oxobutanoate. 2-Oxobutanoate + CO2 + NADH + H+ <=> D-erythro-3-Methylmalate + NAD+ (R00994, EC 1.1.1.85). Catalysed by 3-isopropylmalate dehydrogenase: leuB (HLASA_1850).

Glycine cleavage system (module M00621, complete in this genome)
1. Glycine + Lipoylprotein <=> [Protein]-S8-aminomethyldihydrolipoyllysine + CO2 (R03425, EC 1.4.4.2). Catalysed by glycine cleavage system P protein (glycine dehydrogenase) subunit 1: gcvP1 (HLASA_1695); glycine cleavage system P protein (glycine dehydrogenase) subunit 2: gcvP2 (HLASA_1694).
2. [Protein]-S8-aminomethyldihydrolipoyllysine + Tetrahydrofolate <=> Dihydrolipoylprotein + 5,10-Methylenetetrahydrofolate + Ammonia (R04125, EC 2.1.2.10). Catalysed by glycine cleavage system T protein (aminomethyltransferase): gcvT (HLASA_1697).
3. Dihydrolipoylprotein <=> Lipoylprotein. Dihydrolipoylprotein + NAD+ <=> Lipoylprotein + NADH + H+ (R03815, EC 1.8.1.4). Catalysed by dihydrolipoyl dehydrogenase: lpdA2.
4. From the substrate of step 2: Glycine + Tetrahydrofolate <=> Ammonia + 5,10-Methylenetetrahydrofolate. Glycine + Tetrahydrofolate + NAD+ <=> 5,10-Methylenetetrahydrofolate + Ammonia + CO2 + NADH + H+ (R01221, EC 1.4.1.27). Catalysed by glycine cleavage system P protein (glycine dehydrogenase) subunit 1: gcvP1; glycine cleavage system P protein (glycine dehydrogenase) subunit 2: gcvP2; dihydrolipoyl dehydrogenase: lpdA2; glycine cleavage system T protein (aminomethyltransferase): gcvT; glycine cleavage system H protein: gcvH (HLASA_1696).

Leucine biosynthesis, 2-oxoisovalerate => 2-oxoisocaproate (module M00432, complete in this genome)
1. 3-Methyl-2-oxobutanoic acid + Acetyl-CoA <=> alpha-Isopropylmalate. alpha-Isopropylmalate + CoA <=> Acetyl-CoA + 3-Methyl-2-oxobutanoic acid + H2O (R01213, EC 2.3.3.13). Catalysed by 2-isopropylmalate synthase: leuA2 (HLASA_1844).
2. alpha-Isopropylmalate => (2R,3S)-3-Isopropylmalate. alpha-Isopropylmalate <=> 2-Isopropylmaleate + H2O (R03968, EC 4.2.1.33). Catalysed by 3-isopropylmalate/(R)-2-methylmalate dehydratase large subunit: leuC1, leuC2; 3-isopropylmalate/(R)-2-methylmalate dehydratase small subunit: leuD1, leuD2. Then: (2R,3S)-3-Isopropylmalate <=> 2-Isopropylmaleate + H2O (R04001, EC 4.2.1.33). Catalysed by 3-isopropylmalate/(R)-2-methylmalate dehydratase large subunit: leuC1, leuC2; 3-isopropylmalate/(R)-2-methylmalate dehydratase small subunit: leuD1, leuD2.
3. (2R,3S)-3-Isopropylmalate <=> 4-Methyl-2-oxopentanoate. (2R,3S)-3-Isopropylmalate + NAD+ <=> (2S)-2-Isopropyl-3-oxosuccinate + NADH + H+ (R04426, EC 1.1.1.85). Catalysed by 3-isopropylmalate dehydrogenase: leuB. Then: 4-Methyl-2-oxopentanoate + CO2 <=> (2S)-2-Isopropyl-3-oxosuccinate (R01652). Non-enzymatic.

Thiamine salvage pathway, HMP/HET => TMP (module M00899, complete in this genome)
1. 5-(2-Hydroxyethyl)-4-methylthiazole <=> 4-Methyl-5-(2-phosphooxyethyl)thiazole. ATP + 5-(2-Hydroxyethyl)-4-methylthiazole <=> ADP + 4-Methyl-5-(2-phosphooxyethyl)thiazole (R04448, EC 2.7.1.50). Catalysed by hydroxyethylthiazole kinase: thiM (HLASA_1489).
2. New starting compound: 4-Amino-5-hydroxymethyl-2-methylpyrimidine <=> 4-Amino-2-methyl-5-(phosphooxymethyl)pyrimidine. ATP + 4-Amino-5-hydroxymethyl-2-methylpyrimidine <=> ADP + 4-Amino-2-methyl-5-(phosphooxymethyl)pyrimidine (R03471, EC 2.7.1.49). Catalysed by hydroxymethylpyrimidine kinase / phosphomethylpyrimidine kinase / thiamine-phosphate diphosphorylase: thiD2.
3. 4-Amino-2-methyl-5-(phosphooxymethyl)pyrimidine <=> 4-Amino-5-hydroxymethyl-2-methylpyrimidine diphosphate. Reaction R04509 (thiD2), as in step 4 of module M00896.
4. 4-Amino-5-hydroxymethyl-2-methylpyrimidine diphosphate + 4-Methyl-5-(2-phosphooxyethyl)thiazole <=> Thiamin monophosphate. 4-Amino-5-hydroxymethyl-2-methylpyrimidine diphosphate + 4-Methyl-5-(2-phosphooxyethyl)thiazole <=> Diphosphate + Thiamin monophosphate (R03223, EC 2.5.1.3). Catalysed by thiamine-phosphate pyrophosphorylase: thiE; hydroxymethylpyrimidine kinase / phosphomethylpyrimidine kinase / thiamine-phosphate diphosphorylase: thiD2.

C10-C20 isoprenoid biosynthesis, bacteria (module M00364, complete in this genome)
1. Dimethylallyl diphosphate + Isopentenyl diphosphate <=> Geranyl diphosphate. Dimethylallyl diphosphate + Isopentenyl diphosphate <=> Diphosphate + Geranyl diphosphate (R01658, EC 2.5.1.1). Catalysed by geranylgeranyl diphosphate synthase, type I: idsA2 (HLASA_0198), idsA (HLASA_0821), HLASA_1436.
2. Geranyl diphosphate + Isopentenyl diphosphate <=> trans,trans-Farnesyl diphosphate. Geranyl diphosphate + Isopentenyl diphosphate <=> Diphosphate + trans,trans-Farnesyl diphosphate (R02003, EC 2.5.1.10). Catalysed by geranylgeranyl diphosphate synthase, type I: idsA2, idsA, HLASA_1436.
3. trans,trans-Farnesyl diphosphate + Isopentenyl diphosphate <=> Geranylgeranyl diphosphate. trans,trans-Farnesyl diphosphate + Isopentenyl diphosphate <=> Diphosphate + Geranylgeranyl diphosphate (R02061, EC 2.5.1.29). Catalysed by geranylgeranyl diphosphate synthase, type I: idsA2, idsA, HLASA_1436.

Proline biosynthesis, glutamate => proline (module M00015, complete in this genome)
1. L-Glutamate <=> L-Glutamyl 5-phosphate. ATP + L-Glutamate <=> ADP + L-Glutamyl 5-phosphate (R00239, EC 2.7.2.11). Catalysed by glutamate 5-kinase: proB (HLASA_1371).
2. L-Glutamyl 5-phosphate <=> L-Glutamate 5-semialdehyde. L-Glutamate 5-semialdehyde + Orthophosphate + NADP+ <=> L-Glutamyl 5-phosphate + NADPH + H+ (R03313, EC 1.2.1.41). Catalysed by glutamate-5-semialdehyde dehydrogenase: proA (HLASA_1372).
3. L-Glutamate 5-semialdehyde <=> (S)-1-Pyrroline-5-carboxylate. L-Glutamate 5-semialdehyde <=> (S)-1-Pyrroline-5-carboxylate + H2O (R03314). Non-enzymatic.
4. (S)-1-Pyrroline-5-carboxylate <=> L-Proline. L-Proline + NADP+ <=> (S)-1-Pyrroline-5-carboxylate + NADPH + H+ (R01251, EC 1.5.1.2). Catalysed by pyrroline-5-carboxylate reductase: proC (HLASA_1370).

Pyruvate oxidation, pyruvate => acetyl-CoA (module M00307, complete in this genome)
1. Pyruvate + Thiamin diphosphate => 2-(alpha-Hydroxyethyl)thiamine diphosphate. Pyruvate + Thiamin diphosphate <=> 2-(alpha-Hydroxyethyl)thiamine diphosphate + CO2 (R00014, EC 2.2.1.6). Catalysed by acetolactate synthase I/II/III large subunit: ilvH1; acetolactate synthase I/III small subunit: ilvH2.
2. 2-(alpha-Hydroxyethyl)thiamine diphosphate + Enzyme N6-(lipoyl)lysine => [Dihydrolipoyllysine-residue acetyltransferase] S-acetyldihydrolipoyllysine + Thiamin diphosphate. Reaction R03270. No gene is listed for this step.
3. [Dihydrolipoyllysine-residue acetyltransferase] S-acetyldihydrolipoyllysine => Acetyl-CoA + Enzyme N6-(dihydrolipoyl)lysine. Reaction R02569. No gene is listed for this step.
Alternative to steps 1-3: Pyruvate <=> Acetyl-CoA. Pyruvate + CoA + NAD+ <=> Acetyl-CoA + CO2 + NADH + H+ (R00209, EC 1.2.1.104). Catalysed by dihydrolipoyl dehydrogenase: lpdA2. Alternatively: 2 Reduced ferredoxin + Acetyl-CoA + CO2 + 2 H+ <=> 2 Oxidized ferredoxin + Pyruvate + CoA (R01196, EC 1.2.7.1, 1.2.7.11). Catalysed by pyruvate ferredoxin oxidoreductase alpha subunit: porA1 (HLASA_0490), korA (HLASA_1456); pyruvate ferredoxin oxidoreductase beta subunit: porB1 (HLASA_0489), korB (HLASA_1457); pyruvate ferredoxin oxidoreductase delta subunit: porD (HLASA_0491); pyruvate ferredoxin oxidoreductase gamma subunit: porG (HLASA_0492); 2-oxoglutarate/2-oxoacid ferredoxin oxidoreductase subunit alpha: porA2; 2-oxoglutarate/2-oxoacid ferredoxin oxidoreductase subunit beta: porB2.
4. Enzyme N6-(dihydrolipoyl)lysine <=> Enzyme N6-(lipoyl)lysine. Reaction R07618 (lpdA2), as in step 6 of module M00009.

Arginine biosynthesis, ornithine => arginine (module M00844, complete in this genome)
1. Carbamoyl phosphate + L-Ornithine <=> L-Citrulline. Carbamoyl phosphate + L-Ornithine <=> Orthophosphate + L-Citrulline (R01398, EC 2.1.3.3). Catalysed by ornithine carbamoyltransferase: argF (HLASA_0791).
2. L-Citrulline + L-Aspartate <=> N-(L-Arginino)succinate. ATP + L-Citrulline + L-Aspartate <=> AMP + Diphosphate + N-(L-Arginino)succinate (R01954, EC 6.3.4.5). Catalysed by argininosuccinate synthase: argG (HLASA_2168).
3. N-(L-Arginino)succinate <=> L-Arginine + Fumarate. N-(L-Arginino)succinate <=> Fumarate + L-Arginine (R01086, EC 4.3.2.1). Catalysed by argininosuccinate lyase: argH (HLASA_2169).

Cysteine biosynthesis, serine => cysteine (module M00021, complete in this genome)
1. L-Serine <=> O-Acetyl-L-serine. L-Serine + Acetyl-CoA <=> O-Acetyl-L-serine + CoA (R00586, EC 2.3.1.30). Catalysed by serine O-acetyltransferase: cysE (HLASA_1278).
2. O-Acetyl-L-serine + Hydrogen sulfide <=> L-Cysteine. O-Acetyl-L-serine + Hydrogen sulfide <=> L-Cysteine + Acetate (R00897, EC 2.5.1.47). Catalysed by cysteine synthase: cysK (HLASA_1279).

Histidine biosynthesis, PRPP => histidine (module M00026, partly present)
1. 5-Phospho-alpha-D-ribose 1-diphosphate <=> 1-(5-Phospho-D-ribosyl)-ATP. 1-(5-Phospho-D-ribosyl)-ATP + Diphosphate <=> ATP + 5-Phospho-alpha-D-ribose 1-diphosphate (R01071, EC 2.4.2.17). Catalysed by ATP phosphoribosyltransferase: hisG (HLASA_2088).
2. 1-(5-Phospho-D-ribosyl)-ATP <=> Phosphoribosyl-AMP. 1-(5-Phospho-D-ribosyl)-ATP + H2O <=> Phosphoribosyl-AMP + Diphosphate (R04035, EC 3.6.1.31). Catalysed by phosphoribosyl-ATP pyrophosphohydrolase: hisE (HLASA_0407).
3. Phosphoribosyl-AMP <=> 5-(5-Phospho-D-ribosylaminoformimino)-1-(5-phosphoribosyl)-imidazole-4-carboxamide. Phosphoribosyl-AMP + H2O <=> 5-(5-Phospho-D-ribosylaminoformimino)-1-(5-phosphoribosyl)-imidazole-4-carboxamide (R04037, EC 3.5.4.19). Catalysed by phosphoribosyl-AMP cyclohydrolase: hisL (HLASA_0127).
4. 5-(5-Phospho-D-ribosylaminoformimino)-1-(5-phosphoribosyl)-imidazole-4-carboxamide <=> N-(5'-Phospho-D-1'-ribulosylformimino)-5-amino-1-(5''-phospho-D-ribosyl)-4-imidazolecarboxamide (R04640, EC 5.3.1.16). Catalysed by phosphoribosylformimino-5-aminoimidazole carboxamide ribotide isomerase: hisA (HLASA_0124).
5. N-(5'-Phospho-D-1'-ribulosylformimino)-5-amino-1-(5''-phospho-D-ribosyl)-4-imidazolecarboxamide <=> D-erythro-1-(Imidazol-4-yl)glycerol 3-phosphate. N-(5'-Phospho-D-1'-ribulosylformimino)-5-amino-1-(5''-phospho-D-ribosyl)-4-imidazolecarboxamide + L-Glutamine <=> D-erythro-1-(Imidazol-4-yl)glycerol 3-phosphate + 1-(5'-Phosphoribosyl)-5-amino-4-imidazolecarboxamide + L-Glutamate (R04558, EC 4.3.2.10). Catalysed by imidazole glycerol-phosphate synthase subunit HisF: hisF (HLASA_1310); imidazole glycerol-phosphate synthase subunit HisH: hisH (HLASA_1989).
6. D-erythro-1-(Imidazol-4-yl)glycerol 3-phosphate <=> 3-(Imidazol-4-yl)-2-oxopropyl phosphate. D-erythro-1-(Imidazol-4-yl)glycerol 3-phosphate <=> 3-(Imidazol-4-yl)-2-oxopropyl phosphate + H2O (R03457, EC 4.2.1.19). Catalysed by imidazoleglycerol-phosphate dehydratase: hisB (HLASA_0123).
7. 3-(Imidazol-4-yl)-2-oxopropyl phosphate <=> L-Histidinol phosphate. L-Histidinol phosphate + 2-Oxoglutarate <=> 3-(Imidazol-4-yl)-2-oxopropyl phosphate + L-Glutamate (R03243, EC 2.6.1.9). Catalysed by histidinol-phosphate aminotransferase: hisC (HLASA_1535).
8. L-Histidinol phosphate <=> L-Histidinol. Reaction R03013. No gene is listed for this step.
9. L-Histidinol <=> L-Histidinal. L-Histidinol + NAD+ <=> L-Histidinal + NADH + H+ (R03012, EC 1.1.1.23). Catalysed by histidinol dehydrogenase: hisD (HLASA_1662).
10. L-Histidinal <=> L-Histidine. L-Histidinal + H2O + NAD+ <=> L-Histidine + NADH + H+ (R01163, EC 1.1.1.23). Catalysed by histidinol dehydrogenase: hisD.

Glycolysis (Embden-Meyerhof pathway), glucose => pyruvate (module M00001, partly present)
1. alpha-D-Glucose <=> alpha-D-Glucose 6-phosphate. Reaction R01786 or R02189 or R09085. No gene is listed for this step.
2. alpha-D-Glucose 6-phosphate <=> D-Fructose 6-phosphate (R13199, EC 5.3.1.9). Catalysed by glucose-6-phosphate isomerase: pgi (HLASA_0179).
3. D-Fructose 6-phosphate <=> D-Fructose 1,6-bisphosphate. Reaction R00756 or R05805. No gene is listed for this step.
4. D-Fructose 1,6-bisphosphate <=> Glycerone phosphate + D-Glyceraldehyde 3-phosphate (R01068, EC 4.1.2.13). Catalysed by fructose-bisphosphate aldolase, class I: fba2 (HLASA_1209); fructose-bisphosphate aldolase / 2-amino-3,7-dideoxy-D-threo-hept-6-ulosonate synthase: fba1 (HLASA_0619).
5. Glycerone phosphate <=> D-Glyceraldehyde 3-phosphate. Reaction R01015 (tpiA), as in step 1 of module M00002.
6. D-Glyceraldehyde 3-phosphate <=> 3-Phospho-D-glyceroyl phosphate. Reaction R01061 (gapB), as in step 2 of module M00002. Alternatively: Reaction R01063 (gapB), as in step 2 of module M00002.
7. 3-Phospho-D-glyceroyl phosphate <=> 3-Phospho-D-glycerate. Reaction R01512 (pgk), as in step 3 of module M00002.
8. 3-Phospho-D-glycerate <=> 2-Phospho-D-glycerate. Reaction R01518 (gpmI), as in step 4 of module M00002.
9. 2-Phospho-D-glycerate <=> Phosphoenolpyruvate. Reaction R00658 (eno), as in step 5 of module M00002.
10. Phosphoenolpyruvate <=> Pyruvate. Reaction R00200 (pykF), as in step 6 of module M00002.

Lysine biosynthesis, succinyl-DAP pathway, aspartate => lysine (module M00016, partly present)
1. L-Aspartate <=> 4-Phospho-L-aspartate. Reaction R00480 (lysC), as in step 1 of module M00018.
2. 4-Phospho-L-aspartate <=> L-Aspartate 4-semialdehyde. Reaction R02291 (asd), as in step 2 of module M00018.
3. L-Aspartate 4-semialdehyde <=> (2S,4S)-4-Hydroxy-2,3,4,5-tetrahydrodipicolinate. L-Aspartate 4-semialdehyde + Pyruvate <=> (2S,4S)-4-Hydroxy-2,3,4,5-tetrahydrodipicolinate + H2O (R10147, EC 4.3.3.7). Catalysed by 4-hydroxy-tetrahydrodipicolinate synthase: dapA (HLASA_0715).
4. (2S,4S)-4-Hydroxy-2,3,4,5-tetrahydrodipicolinate <=> 2,3,4,5-Tetrahydrodipicolinate. 2,3,4,5-Tetrahydrodipicolinate + NAD+ + H2O <=> (2S,4S)-4-Hydroxy-2,3,4,5-tetrahydrodipicolinate + NADH + H+ (R04198, EC 1.17.1.8). Catalysed by 4-hydroxy-tetrahydrodipicolinate reductase: dapB (HLASA_0714). Alternatively: 2,3,4,5-Tetrahydrodipicolinate + NADP+ + H2O <=> (2S,4S)-4-Hydroxy-2,3,4,5-tetrahydrodipicolinate + NADPH + H+ (R04199, EC 1.17.1.8). Catalysed by 4-hydroxy-tetrahydrodipicolinate reductase: dapB.
5. 2,3,4,5-Tetrahydrodipicolinate <=> N-Succinyl-2-L-amino-6-oxoheptanedioate. Succinyl-CoA + 2,3,4,5-Tetrahydrodipicolinate + H2O <=> CoA + N-Succinyl-2-L-amino-6-oxoheptanedioate (R04365, EC 2.3.1.117). Catalysed by 2,3,4,5-tetrahydropyridine-2,6-dicarboxylate N-succinyltransferase: dapD (HLASA_0713).
6. N-Succinyl-2-L-amino-6-oxoheptanedioate <=> N-Succinyl-LL-2,6-diaminoheptanedioate. Reaction R04475. No gene is listed for this step.
7. N-Succinyl-LL-2,6-diaminoheptanedioate <=> LL-2,6-Diaminoheptanedioate. N-Succinyl-LL-2,6-diaminoheptanedioate + H2O <=> Succinate + LL-2,6-Diaminoheptanedioate (R02734, EC 3.5.1.18). Catalysed by succinyl-diaminopimelate desuccinylase: dapE (HLASA_0710).
8. LL-2,6-Diaminoheptanedioate <=> meso-2,6-Diaminoheptanedioate (R02735, EC 5.1.1.7). Catalysed by diaminopimelate epimerase: dapF (HLASA_0711).
9. meso-2,6-Diaminoheptanedioate <=> L-Lysine. meso-2,6-Diaminoheptanedioate <=> L-Lysine + CO2 (R00451, EC 4.1.1.20). Catalysed by diaminopimelate decarboxylase: lysA (HLASA_0712).

Heme biosynthesis, plants and bacteria, glutamate => heme (module M00121, partly present)
1. L-Glutamate <=> L-Glutamyl-tRNA(Glu). tRNA(Glu) + L-Glutamate + ATP <=> L-Glutamyl-tRNA(Glu) + Diphosphate + AMP (R05578, EC 6.1.1.17). Catalysed by glutamyl-tRNA synthetase: gltX (HLASA_1433).
2. L-Glutamyl-tRNA(Glu) <=> (S)-4-Amino-5-oxopentanoate. L-Glutamyl-tRNA(Glu) + NADPH + H+ <=> (S)-4-Amino-5-oxopentanoate + tRNA(Glu) + NADP+ (R04109, EC 1.2.1.70). Catalysed by glutamyl-tRNA reductase: hemA (HLASA_1834).
3. (S)-4-Amino-5-oxopentanoate <=> 5-Aminolevulinate. 5-Aminolevulinate <=> (S)-4-Amino-5-oxopentanoate (R02272, EC 5.4.3.8). Catalysed by glutamate-1-semialdehyde 2,1-aminomutase: hemL (HLASA_0077).
4. 5-Aminolevulinate <=> Porphobilinogen. 2 5-Aminolevulinate <=> Porphobilinogen + 2 H2O (R00036, EC 4.2.1.24). Catalysed by porphobilinogen synthase: hemB (HLASA_0087).
5. Porphobilinogen <=> Hydroxymethylbilane. 4 Porphobilinogen + H2O <=> Hydroxymethylbilane + 4 Ammonia (R00084, EC 2.5.1.61). Catalysed by hydroxymethylbilane synthase: hemC (HLASA_0075).
6. Hydroxymethylbilane <=> Uroporphyrinogen III. Hydroxymethylbilane <=> Uroporphyrinogen III + H2O (R03165, EC 4.2.1.75). Catalysed by uroporphyrinogen-III synthase: hemD (HLASA_0074).
7. Uroporphyrinogen III <=> Coproporphyrinogen III. Uroporphyrinogen III <=> Coproporphyrinogen III + 4 CO2 (R03197, EC 4.1.1.37). Catalysed by uroporphyrinogen decarboxylase: hemE (HLASA_0706).
8. Coproporphyrinogen III <=> Protoporphyrinogen IX. Reaction R03220 or R06895. No gene is listed for this step.
9. Protoporphyrinogen IX <=> Protoporphyrin. Protoporphyrinogen IX + 3 Oxygen <=> Protoporphyrin + 3 Hydrogen peroxide (R03222, EC 1.3.3.4). Catalysed by protoporphyrinogen/coproporphyrinogen III oxidase: hemY (HLASA_0987).
10. Protoporphyrin <=> Heme. Protoporphyrin + Fe2+ <=> Heme + 2 H+ (R00310, EC 4.98.1.1). Catalysed by protoporphyrin/coproporphyrin ferrochelatase: hemH (HLASA_0707).

Reductive pentose phosphate cycle (Calvin cycle) (module M00165, partly present)
1. CO2 + D-Ribulose 1,5-bisphosphate <=> 3-Phospho-D-glycerate. D-Ribulose 1,5-bisphosphate + CO2 + H2O <=> 2 3-Phospho-D-glycerate (R00024, EC 4.1.1.39). Catalysed by ribulose-bisphosphate carboxylase large chain: rbcL.
2. 3-Phospho-D-glycerate <=> 3-Phospho-D-glyceroyl phosphate. Reaction R01512 (pgk), as in step 3 of module M00002.
3. 3-Phospho-D-glyceroyl phosphate <=> D-Glyceraldehyde 3-phosphate. Reaction R01061 (gapB), as in step 2 of module M00002. Alternatively: Reaction R01063 (gapB), as in step 2 of module M00002.
4. D-Glyceraldehyde 3-phosphate <=> Glycerone phosphate. Reaction R01015 (tpiA), as in step 1 of module M00002.
5. D-Glyceraldehyde 3-phosphate + Glycerone phosphate <=> D-Fructose 1,6-bisphosphate. Reaction R01068 (fba2, fba1), as in step 4 of module M00001.
6. D-Fructose 1,6-bisphosphate <=> D-Fructose 6-phosphate. D-Fructose 1,6-bisphosphate + H2O <=> D-Fructose 6-phosphate + Orthophosphate (R00762, EC 3.1.3.11). Catalysed by fructose-1,6-bisphosphatase I: fbp (HLASA_1208).
7. D-Fructose 6-phosphate + D-Glyceraldehyde 3-phosphate <=> D-Erythrose 4-phosphate + D-Xylulose 5-phosphate. Reaction R01067. No gene is listed for this step.
8. D-Erythrose 4-phosphate + Glycerone phosphate <=> Sedoheptulose 1,7-bisphosphate. Sedoheptulose 1,7-bisphosphate <=> Glycerone phosphate + D-Erythrose 4-phosphate (R01829, EC 4.1.2.13). Catalysed by fructose-bisphosphate aldolase, class I: fba2.
9. From the product of step 7: D-Erythrose 4-phosphate + D-Fructose 6-phosphate <=> Sedoheptulose 7-phosphate + D-Glyceraldehyde 3-phosphate. Reaction R08575. No gene is listed for this step.
10. From the product of step 8: Sedoheptulose 1,7-bisphosphate <=> Sedoheptulose 7-phosphate. Reaction R01845. No gene is listed for this step.
11. Sedoheptulose 7-phosphate + D-Glyceraldehyde 3-phosphate <=> D-Ribose 5-phosphate + D-Xylulose 5-phosphate. Reaction R01641. No gene is listed for this step.
12. D-Ribose 5-phosphate <=> D-Ribulose 5-phosphate (R01056, EC 5.3.1.6). Catalysed by ribose 5-phosphate isomerase A: rpiA (HLASA_2110).
13. From the product of step 11: D-Xylulose 5-phosphate <=> D-Ribulose 5-phosphate. Reaction R01529. No gene is listed for this step.
14. D-Ribulose 5-phosphate <=> D-Ribulose 1,5-bisphosphate. Reaction R01523. No gene is listed for this step.

Heme biosynthesis, bacteria, glutamyl-tRNA => coproporphyrin III => heme (module M00926, partly present)
1. L-Glutamyl-tRNA(Glu) <=> (S)-4-Amino-5-oxopentanoate. Reaction R04109 (hemA), as in step 2 of module M00121.
2. (S)-4-Amino-5-oxopentanoate <=> 5-Aminolevulinate. Reaction R02272 (hemL), as in step 3 of module M00121.
3. 5-Aminolevulinate <=> Porphobilinogen. Reaction R00036 (hemB), as in step 4 of module M00121.
4. Porphobilinogen <=> Hydroxymethylbilane. Reaction R00084 (hemC), as in step 5 of module M00121.
5. Hydroxymethylbilane <=> Uroporphyrinogen III. Reaction R03165 (hemD), as in step 6 of module M00121.
6. Uroporphyrinogen III <=> Coproporphyrinogen III. Reaction R03197 (hemE), as in step 7 of module M00121.
7. Coproporphyrinogen III <=> Coproporphyrin III. Coproporphyrinogen III + 3 Oxygen <=> Coproporphyrin III + 3 Hydrogen peroxide (R04178, EC 1.3.3.15). Catalysed by protoporphyrinogen/coproporphyrinogen III oxidase: hemY.
8. Coproporphyrin III <=> Fe-coproporphyrin III. Fe-coproporphyrin III + 2 H+ <=> Coproporphyrin III + Fe2+ (R11329, EC 4.99.1.9). Catalysed by protoporphyrin/coproporphyrin ferrochelatase: hemH.
9. Fe-coproporphyrin III <=> Heme. Fe-coproporphyrin III + 2 Hydrogen peroxide <=> Heme + 2 CO2 + 4 H2O (R11522, EC 1.3.98.5). Catalysed by hydrogen peroxide-dependent heme synthase: HLASA_1955.

Deoxyribonucleotide biosynthesis, ADP/GDP/CDP/UDP => dATP/dGTP/dCTP/dUTP (module M00053, partly present)
1. ADP <=> dADP. dADP + Thioredoxin disulfide + H2O <=> Thioredoxin + ADP (R02017, EC 1.17.4.1). Catalysed by ribonucleoside-diphosphate reductase alpha chain: nrdJ (HLASA_1722).
2. dADP <=> dATP. ATP + dADP <=> ADP + dATP (R01137, EC 2.7.4.6). Catalysed by nucleoside-diphosphate kinase: ndk.
3. New starting compound: GDP <=> dGDP. dGDP + Thioredoxin disulfide + H2O <=> GDP + Thioredoxin (R02019, EC 1.17.4.1). Catalysed by ribonucleoside-diphosphate reductase alpha chain: nrdJ.
4. dGDP <=> dGTP. ATP + dGDP <=> ADP + dGTP (R01857, EC 2.7.4.6). Catalysed by nucleoside-diphosphate kinase: ndk.
5. New starting compound: CDP <=> dCDP. dCDP + Thioredoxin disulfide + H2O <=> Thioredoxin + CDP (R02024, EC 1.17.4.1). Catalysed by ribonucleoside-diphosphate reductase alpha chain: nrdJ.
6. dCDP <=> dCTP. ATP + dCDP <=> ADP + dCTP (R02326, EC 2.7.4.6). Catalysed by nucleoside-diphosphate kinase: ndk.
7. New starting compound: UDP <=> dUDP. dUDP + Thioredoxin disulfide + H2O <=> Thioredoxin + UDP (R02018, EC 1.17.4.1). Catalysed by ribonucleoside-diphosphate reductase alpha chain: nrdJ.
8. dUDP <=> dUTP. ATP + dUDP <=> ADP + dUTP (R02331, EC 2.7.4.6). Catalysed by nucleoside-diphosphate kinase: ndk.

Methionine biosynthesis, aspartate => homoserine => methionine (module M00017, partly present)
1. L-Aspartate <=> 4-Phospho-L-aspartate. Reaction R00480 (lysC), as in step 1 of module M00018.
2. 4-Phospho-L-aspartate <=> L-Aspartate 4-semialdehyde. Reaction R02291 (asd), as in step 2 of module M00018.
3. L-Aspartate 4-semialdehyde <=> L-Homoserine. Reaction R01773 (thrA), as in step 3 of module M00018. Alternatively: Reaction R01775 (thrA), as in step 3 of module M00018.
4. L-Homoserine <=> O-Succinyl-L-homoserine. Succinyl-CoA + L-Homoserine <=> CoA + O-Succinyl-L-homoserine (R01777, EC 2.3.1.46). Catalysed by homoserine O-acetyltransferase/O-succinyltransferase: metA (HLASA_2186).
5. O-Succinyl-L-homoserine <=> L-Cystathionine. Reaction R03260. No gene is listed for this step.
6. From the product of step 3: L-Homoserine <=> O-Phospho-L-homoserine. Reaction R01771 (thrB), as in step 4 of module M00018.
7. O-Phospho-L-homoserine <=> L-Cystathionine. Reaction R13363. No gene is listed for this step.
8. L-Cystathionine <=> L-Homocysteine. Reaction R01286. No gene is listed for this step.
9. L-Homocysteine <=> L-Methionine. 5-Methyltetrahydropteroyltri-L-glutamate + L-Homocysteine <=> Tetrahydropteroyltri-L-glutamate + L-Methionine (R04405, EC 2.1.1.14). Catalysed by 5-methyltetrahydropteroyltriglutamate--homocysteine methyltransferase: metE1 (HLASA_1652), metE2 (HLASA_1653).

Formaldehyde assimilation, serine pathway (module M00346, partly present)
1. Glycine <=> L-Serine. Reaction R00945 (glyA), as in step 1 of module M00140.
2. L-Serine <=> Hydroxypyruvate. L-Serine + Glyoxylate <=> Hydroxypyruvate + Glycine (R00588, EC 2.6.1.45). Catalysed by alanine-glyoxylate transaminase / serine-glyoxylate transaminase / serine-pyruvate transaminase: HLASA_1658.
3. Hydroxypyruvate <=> D-Glycerate. Reaction R01388. No gene is listed for this step.
4. D-Glycerate <=> 2-Phospho-D-glycerate. D-Glycerate + ATP <=> 2-Phospho-D-glycerate + ADP (R08572, EC 2.7.1.165). Catalysed by glycerate 2-kinase: gckA (HLASA_0659).
5. 2-Phospho-D-glycerate <=> Phosphoenolpyruvate. Reaction R00658 (eno), as in step 5 of module M00002.
6. Phosphoenolpyruvate <=> Oxaloacetate. Reaction R00345. No gene is listed for this step.
7. Oxaloacetate <=> (S)-Malate. Reaction R00342 (mdhA), as in step 10 of module M00009.
8. (S)-Malate <=> L-Malyl-CoA. Reaction R01256. No gene is listed for this step.
9. L-Malyl-CoA <=> Glyoxylate. Reaction R00473 (aceB), as in step 5 of module M00012.
10. Glyoxylate <=> Glycine. Reaction R00588 (HLASA_1658), as in step 2 of module M00346.

Cobalamin biosynthesis, cobyrinate a,c-diamide => cobalamin (module M00122, partly present)
1. Cob(II)yrinate a,c diamide <=> Adenosyl cobyrinate a,c diamide. 2 ATP + 2 Cob(II)yrinate a,c diamide + [Reduced NADPH---hemoprotein reductase] <=> 2 Triphosphate + 2 Adenosyl cobyrinate a,c diamide + [Oxidized NADPH---hemoprotein reductase] (R12184, EC 2.5.1.17). Catalysed by cob(I)alamin adenosyltransferase: HLASA_1690; cob(I)alamin adenosyltransferase: cobO (HLASA_1017).
2. Adenosyl cobyrinate a,c diamide <=> Adenosyl cobyrinate hexaamide. Adenosyl cobyrinate a,c diamide + 4 L-Glutamine + 4 ATP + 4 H2O <=> Adenosyl cobyrinate hexaamide + 4 L-Glutamate + 4 Orthophosphate + 4 ADP (R05225, EC 6.3.5.10). Catalysed by adenosylcobyric acid synthase: HLASA_0296.
3. Adenosyl cobyrinate hexaamide <=> Adenosyl cobinamide. ATP + Adenosyl cobyrinate hexaamide + (R)-1-Aminopropan-2-ol <=> ADP + Orthophosphate + Adenosyl cobinamide (R07302, EC 6.3.1.10). Catalysed by adenosylcobinamide-phosphate synthase: cobD2 (HLASA_0302).
4. Adenosyl cobinamide <=> Adenosyl cobinamide phosphate. Reaction R05221 or R06558. No gene is listed for this step.
Alternative to steps 3-4: Adenosyl cobyrinate hexaamide <=> Adenosyl cobinamide phosphate. Adenosyl cobyrinate hexaamide + D-1-Aminopropan-2-ol O-phosphate + ATP <=> Adenosyl cobinamide phosphate + ADP + Orthophosphate (R06529, EC 6.3.1.10). Catalysed by adenosylcobinamide-phosphate synthase: cobD2.
5. Adenosyl cobinamide phosphate <=> Adenosine-GDP-cobinamide. Adenosyl cobinamide phosphate + GTP <=> Adenosine-GDP-cobinamide + Diphosphate (R05222, EC 2.7.7.62). Catalysed by adenosylcobinamide-phosphate guanylyltransferase: cobU (HLASA_0300).
6. New starting compound: Dimethylbenzimidazole <=> N1-(5-Phospho-alpha-D-ribosyl)-5,6-dimethylbenzimidazole. Reaction R04148. No gene is listed for this step.
7. N1-(5-Phospho-alpha-D-ribosyl)-5,6-dimethylbenzimidazole <=> alpha-Ribazole. Reaction R04594. No gene is listed for this step.
8. Adenosine-GDP-cobinamide + alpha-Ribazole <=> Cobamide coenzyme. Cobamide coenzyme + GMP <=> Adenosine-GDP-cobinamide + alpha-Ribazole (R05223, EC 2.7.8.26). Catalysed by adenosylcobinamide-GDP ribazoletransferase: cobS (HLASA_0301).

Pyrimidine deoxyribonucleotide biosynthesis, UDP => dTTP (module M00938, partly present)
1. UDP <=> dUDP. Reaction R02018 (nrdJ), as in step 7 of module M00053.
2. dUDP <=> dUTP. Reaction R02331 (ndk), as in step 8 of module M00053.
3. dUTP <=> dUMP. dUTP + H2O <=> dUMP + Diphosphate (R02100, EC 3.6.1.23). Catalysed by dUTP diphosphatase: HLASA_0425.
4. dUMP <=> dTMP. 5,10-Methylenetetrahydrofolate + dUMP + NADPH + H+ <=> Tetrahydrofolate + dTMP + NADP+ (R06613, EC 2.1.1.148). Catalysed by thymidylate synthase (FAD): HLASA_1262.
5. dTMP <=> dTDP. ATP + dTMP <=> ADP + dTDP (R02094, EC 2.7.4.9). Catalysed by dTMP kinase: tmk (HLASA_1931).
6. dTDP <=> dTTP. ATP + dTDP <=> ADP + dTTP (R02093, EC 2.7.4.6). Catalysed by nucleoside-diphosphate kinase: ndk.

Riboflavin biosynthesis, fungi, GTP => riboflavin/FMN/FAD (module M00911, partly present)
1. GTP <=> 2,5-Diamino-6-(5-phospho-D-ribosylamino)pyrimidin-4(3H)-one. Reaction R00425. No gene is listed for this step.
2. 2,5-Diamino-6-(5-phospho-D-ribosylamino)pyrimidin-4(3H)-one => 2,5-Diamino-6-(5-phospho-D-ribitylamino)pyrimidin-4(3H)-one. 2,5-Diamino-6-(5-phospho-D-ribosylamino)pyrimidin-4(3H)-one + NADH + H+ <=> 2,5-Diamino-6-(5-phospho-D-ribitylamino)pyrimidin-4(3H)-one + NAD+ (R09375, EC 1.1.1.302). Catalysed by 2,5-diamino-6-(ribosylamino)-4(3H)-pyrimidinone 5'-phosphate reductase: ribD1 (HLASA_1642). Alternatively: 2,5-Diamino-6-(5-phospho-D-ribosylamino)pyrimidin-4(3H)-one + NADPH + H+ <=> 2,5-Diamino-6-(5-phospho-D-ribitylamino)pyrimidin-4(3H)-one + NADP+ (R09376, EC 1.1.1.302). Catalysed by 2,5-diamino-6-(ribosylamino)-4(3H)-pyrimidinone 5'-phosphate reductase: ribD1.
3. 2,5-Diamino-6-(5-phospho-D-ribitylamino)pyrimidin-4(3H)-one <=> 5-Amino-6-(5'-phospho-D-ribitylamino)uracil. Reaction R09377. No gene is listed for this step.
4. 5-Amino-6-(5'-phospho-D-ribitylamino)uracil <=> 5-Amino-6-(1-D-ribitylamino)uracil. 5-Amino-6-(5'-phospho-D-ribitylamino)uracil + H2O <=> 5-Amino-6-(1-D-ribitylamino)uracil + Orthophosphate (R07280, EC 3.1.3.104). Catalysed by FMN hydrolase / 5-amino-6-(5-phospho-D-ribitylamino)uracil phosphatase: hadL (HLASA_0620).
5. New starting compound: D-Ribulose 5-phosphate <=> L-3,4-Dihydroxybutan-2-one 4-phosphate. D-Ribulose 5-phosphate <=> L-3,4-Dihydroxybutan-2-one 4-phosphate + Formate (R07281, EC 4.1.99.12). Catalysed by 3,4-dihydroxy 2-butanone 4-phosphate synthase: HLASA_0220.
6. 5-Amino-6-(1-D-ribitylamino)uracil + L-3,4-Dihydroxybutan-2-one 4-phosphate <=> 6,7-Dimethyl-8-(D-ribityl)lumazine. 5-Amino-6-(1-D-ribitylamino)uracil + L-3,4-Dihydroxybutan-2-one 4-phosphate <=> 6,7-Dimethyl-8-(D-ribityl)lumazine + 2 H2O + Orthophosphate (R04457, EC 2.5.1.78). Catalysed by 6,7-dimethyl-8-ribityllumazine synthase: ribH (HLASA_1228).
7. 6,7-Dimethyl-8-(D-ribityl)lumazine <=> Riboflavin. 2 6,7-Dimethyl-8-(D-ribityl)lumazine <=> Riboflavin + 5-Amino-6-(1-D-ribitylamino)uracil (R00066, EC 2.5.1.9). Catalysed by riboflavin synthase: ribC (HLASA_0380).
8. Riboflavin <=> FMN. Reaction R00549. No gene is listed for this step.
9. FMN <=> FAD. ATP + FMN <=> Diphosphate + FAD (R00161, EC 2.7.7.2). Catalysed by FAD synthetase: ribF (HLASA_1153).

Methylcitrate cycle (module M00982, partly present)
1. Oxaloacetate + Propanoyl-CoA <=> 2-Methylcitrate. Reaction R00931. No gene is listed for this step.
2. 2-Methylcitrate <=> 2-Methyl-trans-aconitate. Reaction R11263. No gene is listed for this step.
3. 2-Methyl-trans-aconitate <=> (Z)-But-2-ene-1,2,3-tricarboxylate. Reaction R11264. No gene is listed for this step.
Alternative to steps 2-3: 2-Methylcitrate <=> (Z)-But-2-ene-1,2,3-tricarboxylate. 2-Methylcitrate <=> (Z)-But-2-ene-1,2,3-tricarboxylate + H2O (R04424, EC 4.2.1.79). Catalysed by 2-methylcitrate dehydratase: prpD (HLASA_1086).
4. (Z)-But-2-ene-1,2,3-tricarboxylate <=> (2S,3R)-3-Hydroxybutane-1,2,3-tricarboxylate. (2S,3R)-3-Hydroxybutane-1,2,3-tricarboxylate <=> (Z)-But-2-ene-1,2,3-tricarboxylate + H2O (R04425, EC 4.2.1.99). Catalysed by aconitate hydratase A / 2-methylisocitrate dehydratase: acnA.
5. (2S,3R)-3-Hydroxybutane-1,2,3-tricarboxylate <=> Succinate. (2S,3R)-3-Hydroxybutane-1,2,3-tricarboxylate <=> Pyruvate + Succinate (R00409, EC 4.1.3.30). Catalysed by isocitrate/methylisocitrate lyase: aceA.
6. Succinate <=> Fumarate. Reaction R02164 (sdhA, sdhB, sdhC, sdhD), as in step 8 of module M00009.
7. Fumarate <=> (S)-Malate. Reaction R01082 (fumC), as in step 9 of module M00009.
8. (S)-Malate <=> Oxaloacetate. Reaction R00342 (mdhA), as in step 10 of module M00009.

Shikimate pathway, phosphoenolpyruvate + erythrose-4P => chorismate (module M00022, partly present)
1. Phosphoenolpyruvate + D-Erythrose 4-phosphate <=> 2-Dehydro-3-deoxy-D-arabino-heptonate 7-phosphate. Reaction R01826. No gene is listed for this step.
2. 2-Dehydro-3-deoxy-D-arabino-heptonate 7-phosphate <=> 3-Dehydroquinate. Reaction R03083. No gene is listed for this step.
3. 3-Dehydroquinate <=> 3-Dehydroshikimate. 3-Dehydroquinate <=> 3-Dehydroshikimate + H2O (R03084, EC 4.2.1.10). Catalysed by 3-dehydroquinate dehydratase I: aroD (HLASA_0623).
4. 3-Dehydroshikimate <=> Shikimate. Shikimate + NADP+ <=> 3-Dehydroshikimate + NADPH + H+ (R02413, EC 1.1.1.25). Catalysed by shikimate dehydrogenase: aroE (HLASA_0672).
5. Shikimate <=> Shikimate 3-phosphate. ATP + Shikimate <=> ADP + Shikimate 3-phosphate (R02412, EC 2.7.1.71). Catalysed by shikimate kinase: aroK (HLASA_1633).
